A KEGG organism pathway
Organism: Mucilaginibacter xinganensis (Prokaryotes > Bacteria > Bacteroidota > Mucilaginibacter)
The steps and any description are KEGG's general ones. This genome's genes are matched to them by orthology.

Reaction sequence 1
1) L-Glutamate => L-Glutamyl-tRNA(Glu). tRNA(Glu) + L-Glutamate + ATP <=> L-Glutamyl-tRNA(Glu) + Diphosphate + AMP (R05578, EC 6.1.1.17). Catalysed by glutamyl-tRNA synthetase: MuYL_0095, MuYL_0305.
2) L-Glutamyl-tRNA(Glu) => (S)-4-Amino-5-oxopentanoate. L-Glutamyl-tRNA(Glu) + NADPH + H+ <=> (S)-4-Amino-5-oxopentanoate + tRNA(Glu) + NADP+ (R04109, EC 1.2.1.70). Catalysed by glutamyl-tRNA reductase: MuYL_0068, MuYL_0833, MuYL_3022.
3) (S)-4-Amino-5-oxopentanoate => 5-Aminolevulinate. 5-Aminolevulinate <=> (S)-4-Amino-5-oxopentanoate (R02272, EC 5.4.3.8). Catalysed by glutamate-1-semialdehyde 2,1-aminomutase: MuYL_0023, MuYL_0162.
4) 5-Aminolevulinate => Porphobilinogen. 2 5-Aminolevulinate <=> Porphobilinogen + 2 H2O (R00036, EC 4.2.1.24). Catalysed by porphobilinogen synthase: MuYL_0024.
5) Porphobilinogen => Hydroxymethylbilane. 4 Porphobilinogen + H2O <=> Hydroxymethylbilane + 4 Ammonia (R00084, EC 2.5.1.61). Catalysed by hydroxymethylbilane synthase: MuYL_0025.
6) Hydroxymethylbilane => Uroporphyrinogen III. Hydroxymethylbilane <=> Uroporphyrinogen III + H2O (R03165, EC 4.2.1.75). Catalysed by uroporphyrinogen-III synthase: MuYL_0947.
7) Uroporphyrinogen III => Coproporphyrinogen III. Uroporphyrinogen III <=> Coproporphyrinogen III + 4 CO2 (R03197, EC 4.1.1.37). Catalysed by uroporphyrinogen decarboxylase: MuYL_0019.
8) Coproporphyrinogen III => Protoporphyrinogen IX. Coproporphyrinogen III + Oxygen <=> Protoporphyrinogen IX + 2 CO2 + 2 H2O (R03220, EC 1.3.3.3). Catalysed by coproporphyrinogen III oxidase: MuYL_2748. Alternatively: Coproporphyrinogen III + 2 S-Adenosyl-L-methionine <=> Protoporphyrinogen IX + 2 CO2 + 2 L-Methionine + 2 5'-Deoxyadenosine (R06895, EC 1.3.98.3). Catalysed by oxygen-independent coproporphyrinogen III oxidase: MuYL_0050.
9) Protoporphyrinogen IX => Protoporphyrin. Protoporphyrinogen IX + 3 Acceptor <=> Protoporphyrin + 3 Reduced acceptor (R12605, EC 1.3.99.-). Catalysed by protoporphyrinogen IX oxidase: MuYL_0018.
10) Protoporphyrin => Heme. Protoporphyrin + Fe2+ <=> Heme + 2 H+ (R00310, EC 4.98.1.1). Catalysed by protoporphyrin/coproporphyrin ferrochelatase: MuYL_0239.

Reaction sequence 2
1) Chorismate => 3-[(1-Carboxyvinyl)oxy]benzoate. Chorismate <=> 3-[(1-Carboxyvinyl)oxy]benzoate + H2O (R10666, EC 4.2.1.151). Catalysed by chorismate dehydratase: MuYL_2740.
2) 3-[(1-Carboxyvinyl)oxy]benzoate => 6-Amino-6-deoxyfutalosine. S-Adenosyl-L-methionine + 3-[(1-Carboxyvinyl)oxy]benzoate + H2O <=> 6-Amino-6-deoxyfutalosine + L-Methionine + HCO3- (R10667, EC 2.5.1.120). Catalysed by aminodeoxyfutalosine synthase: MuYL_2738.
3) 6-Amino-6-deoxyfutalosine => Futalosine. 6-Amino-6-deoxyfutalosine + H2O <=> Futalosine + Ammonia (R10695, EC 3.5.4.40). Catalysed by aminodeoxyfutalosine deaminase: MuYL_4155.
4) Futalosine => Dehypoxanthine futalosine. Futalosine + H2O <=> Dehypoxanthine futalosine + Hypoxanthine (R08587, EC 3.2.2.26). Catalysed by futalosine hydrolase: MuYL_0222.
5) Dehypoxanthine futalosine => Cyclic dehypoxanthine futalosine. Dehypoxanthine futalosine + S-Adenosyl-L-methionine <=> Cyclic dehypoxanthine futalosine + 5'-Deoxyadenosine + L-Methionine (R08588, EC 1.21.98.1). Catalysed by cyclic dehypoxanthinyl futalosine synthase: MuYL_3413.
6) Cyclic dehypoxanthine futalosine => 1,4-Dihydroxy-6-naphthoate. Cyclic dehypoxanthine futalosine <=> 1,4-Dihydroxy-6-naphthoate + Glycerone (R08589, EC 4.1.99.29). Catalysed by 5,8-dihydroxy-2-naphthoate synthase: MuYL_0221.

Reaction sequence 3
1) UMP <=> UDP. ATP + UMP <=> ADP + UDP (R00158, EC 2.7.4.22). Catalysed by uridylate kinase: MuYL_4656.
2) UDP <=> UTP. ATP + UDP <=> ADP + UTP (R00156, EC 2.7.4.6). Catalysed by nucleoside-diphosphate kinase: MuYL_0854.
3) UTP => CTP. ATP + UTP + Ammonia <=> ADP + Orthophosphate + CTP (R00571, EC 6.3.4.2). Catalysed by CTP synthase: MuYL_1902. Alternatively: ATP + UTP + L-Glutamine + H2O <=> ADP + Orthophosphate + CTP + L-Glutamate (R00573, EC 6.3.4.2). Catalysed by CTP synthase: MuYL_1902.
4) CTP <=> CDP. ATP + CDP <=> ADP + CTP (R00570, EC 2.7.4.6). Catalysed by nucleoside-diphosphate kinase: MuYL_0854.

Reaction sequence 4
1) L-Aspartate => Iminoaspartate. L-Aspartate + Oxygen <=> Iminoaspartate + Hydrogen peroxide (R00481, EC 1.4.3.16). Catalysed by L-aspartate oxidase: MuYL_0372.
2) Iminoaspartate => Quinolinate. Quinolinate + 2 H2O + Orthophosphate <=> Iminoaspartate + Glycerone phosphate (R04292, EC 2.5.1.72). Catalysed by quinolinate synthase: MuYL_0373.
3) Quinolinate => Nicotinate D-ribonucleotide. Nicotinate D-ribonucleotide + Diphosphate + CO2 <=> Quinolinate + 5-Phospho-alpha-D-ribose 1-diphosphate (R03348, EC 2.4.2.19). Catalysed by nicotinate-nucleotide pyrophosphorylase (carboxylating): MuYL_1414.
4) Nicotinate D-ribonucleotide => Deamino-NAD+. ATP + Nicotinate D-ribonucleotide <=> Diphosphate + Deamino-NAD+ (R03005, EC 2.7.7.18). Catalysed by nicotinate-nucleotide adenylyltransferase: MuYL_4734.
5) Deamino-NAD+ => NAD+. ATP + Deamino-NAD+ + L-Glutamine + H2O <=> AMP + Diphosphate + NAD+ + L-Glutamate (R00257, EC 6.3.5.1). Catalysed by NAD+ synthase (glutamine-hydrolysing): MuYL_0883.

Reaction sequence 5
1) Pantothenate => D-4'-Phosphopantothenate. ATP + Pantothenate <=> ADP + D-4'-Phosphopantothenate (R03018, EC 2.7.1.33). Catalysed by type III pantothenate kinase: MuYL_4248.
2) D-4'-Phosphopantothenate => (R)-4'-Phosphopantothenoyl-L-cysteine. CTP + D-4'-Phosphopantothenate + L-Cysteine <=> CMP + Diphosphate + (R)-4'-Phosphopantothenoyl-L-cysteine (R04231, EC 6.3.2.5). Catalysed by phosphopantothenoylcysteine decarboxylase / phosphopantothenate---cysteine ligase: MuYL_4104.
3) (R)-4'-Phosphopantothenoyl-L-cysteine => Pantetheine 4'-phosphate. (R)-4'-Phosphopantothenoyl-L-cysteine <=> Pantetheine 4'-phosphate + CO2 (R03269, EC 4.1.1.36). Catalysed by phosphopantothenoylcysteine decarboxylase / phosphopantothenate---cysteine ligase: MuYL_4104.
4) Pantetheine 4'-phosphate => Dephospho-CoA. ATP + Pantetheine 4'-phosphate <=> Diphosphate + Dephospho-CoA (R03035, EC 2.7.7.3). Catalysed by pantetheine-phosphate adenylyltransferase: MuYL_3238.
5) Dephospho-CoA => CoA. ATP + Dephospho-CoA <=> ADP + CoA (R00130, EC 2.7.1.24). Catalysed by dephospho-CoA kinase: MuYL_1850.

Reaction sequence 6
1) Pimeloyl-[acyl-carrier protein] => 8-Amino-7-oxononanoate. Pimeloyl-[acyl-carrier protein] + L-Alanine <=> 8-Amino-7-oxononanoate + Acyl-carrier protein + CO2 (R10124, EC 2.3.1.47). Catalysed by 8-amino-7-oxononanoate synthase: MuYL_2038, MuYL_2829.
2) New starting compound: Pimeloyl-CoA => 8-Amino-7-oxononanoate. Pimeloyl-CoA + L-Alanine <=> 8-Amino-7-oxononanoate + CoA + CO2 (R03210, EC 2.3.1.47). Catalysed by 8-amino-7-oxononanoate synthase: MuYL_2038, MuYL_2829.
3) 8-Amino-7-oxononanoate => 7,8-Diaminononanoate. S-Adenosyl-L-methionine + 8-Amino-7-oxononanoate <=> S-Adenosyl-4-methylthio-2-oxobutanoate + 7,8-Diaminononanoate (R03231, EC 2.6.1.62). Catalysed by adenosylmethionine---8-amino-7-oxononanoate aminotransferase: MuYL_2405.
4) 7,8-Diaminononanoate => Dethiobiotin. ATP + 7,8-Diaminononanoate + CO2 <=> ADP + Orthophosphate + Dethiobiotin (R03182, EC 6.3.3.3). Catalysed by dethiobiotin synthetase: MuYL_2830.
5) Dethiobiotin => Biotin. Dethiobiotin + Sulfur donor + 2 S-Adenosyl-L-methionine + 2 e- + 2 H+ <=> Biotin + 2 L-Methionine + 2 5'-Deoxyadenosine (R01078, EC 2.8.1.6). Catalysed by biotin synthase: MuYL_2989.

Reaction sequence 7
1) IMP => N6-(1,2-Dicarboxyethyl)-AMP. GTP + IMP + L-Aspartate <=> GDP + Orthophosphate + N6-(1,2-Dicarboxyethyl)-AMP (R01135, EC 6.3.4.4). Catalysed by adenylosuccinate synthase: MuYL_1409.
2) N6-(1,2-Dicarboxyethyl)-AMP => AMP. N6-(1,2-Dicarboxyethyl)-AMP <=> Fumarate + AMP (R01083, EC 4.3.2.2). Catalysed by adenylosuccinate lyase: MuYL_2717.
3) AMP => ADP. ATP + AMP <=> 2 ADP (R00127, EC 2.7.4.3). Catalysed by adenylate kinase: MuYL_4885.
4) ADP => ATP. ATP + NDP <=> ADP + Nucleoside triphosphate (R00331, EC 2.7.4.6). Catalysed by nucleoside-diphosphate kinase: MuYL_0854.

Reaction sequence 8
1) Octanoyl-[acp] => [Lipoyl-carrier protein E2]-N6-octanoyl-L-lysine. Octanoyl-[acp] + Lipoyl-carrier protein E2 <=> [Lipoyl-carrier protein E2]-N6-octanoyl-L-lysine + Acyl-carrier protein (R12427, EC 2.3.1.181). Catalysed by lipoyl(octanoyl) transferase: MuYL_4124.
2) [Lipoyl-carrier protein E2]-N6-octanoyl-L-lysine => Enzyme N6-(dihydrolipoyl)lysine. [Lipoyl-carrier protein E2]-N6-octanoyl-L-lysine + [Fe-S] cluster scaffold protein carrying a [4Fe-4S]2+ cluster + 2 S-Adenosyl-L-methionine + 2 Reduced [2Fe-2S] ferredoxin + 8 H+ <=> Enzyme N6-(dihydrolipoyl)lysine + [Fe-S] cluster scaffold protein + 2 Hydrogen sulfide + 4 Fe2+ + 2 L-Methionine + 2 5'-Deoxyadenosine + 2 Oxidized [2Fe-2S] ferredoxin (R12423, EC 2.8.1.8). Catalysed by lipoyl synthase: MuYL_0847.
3) From the substrate of step 1: Octanoyl-[acp] => [Glycine cleavage system H]-N6-octanoyl-L-lysine. Octanoyl-[acp] + Glycine cleavage system H <=> [Glycine cleavage system H]-N6-octanoyl-L-lysine + Acyl-carrier protein (R12428, EC 2.3.1.181). Catalysed by lipoyl(octanoyl) transferase: MuYL_4124.
4) [Glycine cleavage system H]-N6-octanoyl-L-lysine => Dihydrolipoylprotein. [Glycine cleavage system H]-N6-octanoyl-L-lysine + [Fe-S] cluster scaffold protein carrying a [4Fe-4S]2+ cluster + 2 S-Adenosyl-L-methionine + 2 Reduced [2Fe-2S] ferredoxin + 8 H+ <=> Dihydrolipoylprotein + [Fe-S] cluster scaffold protein + 2 Hydrogen sulfide + 4 Fe2+ + 2 L-Methionine + 2 5'-Deoxyadenosine + 2 Oxidized [2Fe-2S] ferredoxin (R12424, EC 2.8.1.8). Catalysed by lipoyl synthase: MuYL_0847.

Reaction sequence 9 (genes listed for only part of it)
1) GTP => 2,5-Diamino-6-(5-phospho-D-ribosylamino)pyrimidin-4(3H)-one. GTP + 4 H2O <=> Formate + 2,5-Diamino-6-(5-phospho-D-ribosylamino)pyrimidin-4(3H)-one + 2 Orthophosphate (R00425, EC 3.5.4.25). Catalysed by 3,4-dihydroxy 2-butanone 4-phosphate synthase / GTP cyclohydrolase II: MuYL_4421.
2) 2,5-Diamino-6-(5-phospho-D-ribosylamino)pyrimidin-4(3H)-one => 5-Amino-6-(5'-phosphoribosylamino)uracil. 2,5-Diamino-6-(5-phospho-D-ribosylamino)pyrimidin-4(3H)-one + H2O <=> 5-Amino-6-(5'-phosphoribosylamino)uracil + Ammonia (R03459, EC 3.5.4.26). Catalysed by diaminohydroxyphosphoribosylaminopyrimidine deaminase / 5-amino-6-(5-phosphoribosylamino)uracil reductase: MuYL_2993.
3) 5-Amino-6-(5'-phosphoribosylamino)uracil => 5-Amino-6-(5'-phospho-D-ribitylamino)uracil. 5-Amino-6-(5'-phospho-D-ribitylamino)uracil + NADP+ <=> 5-Amino-6-(5'-phosphoribosylamino)uracil + NADPH + H+ (R03458, EC 1.1.1.193). Catalysed by diaminohydroxyphosphoribosylaminopyrimidine deaminase / 5-amino-6-(5-phosphoribosylamino)uracil reductase: MuYL_2993.
4) 5-Amino-6-(5'-phospho-D-ribitylamino)uracil => 5-Amino-6-(1-D-ribitylamino)uracil. Reaction R07280. No gene is listed for this step.
5) New starting compound: D-Ribulose 5-phosphate => L-3,4-Dihydroxybutan-2-one 4-phosphate. D-Ribulose 5-phosphate <=> L-3,4-Dihydroxybutan-2-one 4-phosphate + Formate (R07281, EC 4.1.99.12). Catalysed by 3,4-dihydroxy 2-butanone 4-phosphate synthase / GTP cyclohydrolase II: MuYL_4421.
6) 5-Amino-6-(1-D-ribitylamino)uracil + L-3,4-Dihydroxybutan-2-one 4-phosphate => 6,7-Dimethyl-8-(D-ribityl)lumazine. 5-Amino-6-(1-D-ribitylamino)uracil + L-3,4-Dihydroxybutan-2-one 4-phosphate <=> 6,7-Dimethyl-8-(D-ribityl)lumazine + 2 H2O + Orthophosphate (R04457, EC 2.5.1.78). Catalysed by 6,7-dimethyl-8-ribityllumazine synthase: MuYL_0849.
7) 6,7-Dimethyl-8-(D-ribityl)lumazine => Riboflavin. 2 6,7-Dimethyl-8-(D-ribityl)lumazine <=> Riboflavin + 5-Amino-6-(1-D-ribitylamino)uracil (R00066, EC 2.5.1.9). Catalysed by riboflavin synthase: MuYL_2218.
8) Riboflavin => FMN. ATP + Riboflavin <=> ADP + FMN (R00549, EC 2.7.1.26). Catalysed by riboflavin kinase / FMN adenylyltransferase: MuYL_0219.
9) FMN => FAD. ATP + FMN <=> Diphosphate + FAD (R00161, EC 2.7.7.2). Catalysed by riboflavin kinase / FMN adenylyltransferase: MuYL_0219.

Reaction sequence 10 (genes listed for only part of it)
1) Malonyl-[acyl-carrier protein] => Malonyl-[acp] methyl ester. Reaction R09543. No gene is listed for this step.
2) Malonyl-[acp] methyl ester => 3-Ketoglutaryl-[acp] methyl ester. Malonyl-[acp] methyl ester + Malonyl-[acyl-carrier protein] <=> 3-Ketoglutaryl-[acp] methyl ester + CO2 + Acyl-carrier protein (R10115, EC 2.3.1.179, 2.3.1.41). Catalysed by 3-oxoacyl-[acyl-carrier-protein] synthase I: MuYL_1988, MuYL_2708; 3-oxoacyl-[acyl-carrier-protein] synthase II: MuYL_2705, MuYL_4633.
3) 3-Ketoglutaryl-[acp] methyl ester => 3-Hydroxyglutaryl-[acp] methyl ester. 3-Ketoglutaryl-[acp] methyl ester + NADPH + H+ <=> 3-Hydroxyglutaryl-[acp] methyl ester + NADP+ (R10116, EC 1.1.1.100). Catalysed by 3-oxoacyl-[acyl-carrier protein] reductase: MuYL_1681, MuYL_1825, MuYL_1991, MuYL_2710, MuYL_3833, MuYL_4701.
4) 3-Hydroxyglutaryl-[acp] methyl ester => Enoylglutaryl-[acp] methyl ester. 3-Hydroxyglutaryl-[acp] methyl ester <=> Enoylglutaryl-[acp] methyl ester + H2O (R10117, EC 4.2.1.59). Catalysed by 3-hydroxyacyl-[acyl-carrier-protein] dehydratase: MuYL_2693, MuYL_2704.
5) Enoylglutaryl-[acp] methyl ester => Glutaryl-[acp] methyl ester. Enoylglutaryl-[acp] methyl ester + NADPH + H+ <=> Glutaryl-[acp] methyl ester + NADP+ (R10118, EC 1.3.1.10). Catalysed by enoyl-[acyl-carrier protein] reductase I: MuYL_1987, MuYL_4114.
6) Glutaryl-[acp] methyl ester => 3-Ketopimeloyl-[acp] methyl ester. Glutaryl-[acp] methyl ester + Malonyl-[acyl-carrier protein] <=> 3-Ketopimeloyl-[acp] methyl ester + CO2 + Acyl-carrier protein (R10119, EC 2.3.1.179, 2.3.1.41). Catalysed by 3-oxoacyl-[acyl-carrier-protein] synthase I: MuYL_1988, MuYL_2708; 3-oxoacyl-[acyl-carrier-protein] synthase II: MuYL_2705, MuYL_4633.
7) 3-Ketopimeloyl-[acp] methyl ester => 3-Hydroxypimeloyl-[acp] methyl ester. 3-Ketopimeloyl-[acp] methyl ester + NADPH + H+ <=> 3-Hydroxypimeloyl-[acp] methyl ester + NADP+ (R10120, EC 1.1.1.100). Catalysed by 3-oxoacyl-[acyl-carrier protein] reductase: MuYL_1681, MuYL_1825, MuYL_1991, MuYL_2710, MuYL_3833, MuYL_4701.
8) 3-Hydroxypimeloyl-[acp] methyl ester => Enoylpimeloyl-[acp] methyl ester. 3-Hydroxypimeloyl-[acp] methyl ester <=> Enoylpimeloyl-[acp] methyl ester + H2O (R10121, EC 4.2.1.59). Catalysed by 3-hydroxyacyl-[acyl-carrier-protein] dehydratase: MuYL_2693, MuYL_2704.
9) Enoylpimeloyl-[acp] methyl ester => Pimeloyl-[acyl-carrier protein] methyl ester. Enoylpimeloyl-[acp] methyl ester + NADPH + H+ <=> Pimeloyl-[acyl-carrier protein] methyl ester + NADP+ (R10122, EC 1.3.1.10). Catalysed by enoyl-[acyl-carrier protein] reductase I: MuYL_1987, MuYL_4114.
10) Pimeloyl-[acyl-carrier protein] methyl ester => Pimeloyl-[acyl-carrier protein]. Reaction R09725. No gene is listed for this step.

Reaction sequence 11 (genes listed for only part of it)
1) GTP => 2,5-Diamino-6-(5-phospho-D-ribosylamino)pyrimidin-4(3H)-one. Reaction R00425 (MuYL_4421), as in step 1 of reaction sequence 9.
2) 2,5-Diamino-6-(5-phospho-D-ribosylamino)pyrimidin-4(3H)-one => Dihydroneopterin phosphate. Reaction R11072. No gene is listed for this step.
3) Dihydroneopterin phosphate => 7,8-Dihydroneopterin. Reaction R04621. No gene is listed for this step.
4) 7,8-Dihydroneopterin => 6-(Hydroxymethyl)-7,8-dihydropterin. 7,8-Dihydroneopterin <=> Glycolaldehyde + 6-(Hydroxymethyl)-7,8-dihydropterin (R03504, EC 4.1.2.25). Catalysed by 7,8-dihydroneopterin aldolase/epimerase/oxygenase: MuYL_2209.
5) 6-(Hydroxymethyl)-7,8-dihydropterin => 6-Hydroxymethyl-7,8-dihydropterin diphosphate. ATP + 6-(Hydroxymethyl)-7,8-dihydropterin <=> AMP + 6-Hydroxymethyl-7,8-dihydropterin diphosphate (R03503, EC 2.7.6.3). Catalysed by 2-amino-4-hydroxy-6-hydroxymethyldihydropteridine diphosphokinase: MuYL_1892.
6) From the product of step 4: 6-(Hydroxymethyl)-7,8-dihydropterin => Dihydropteroate. 6-(Hydroxymethyl)-7,8-dihydropterin + 4-Aminobenzoate <=> Dihydropteroate + H2O (R03066, EC 2.5.1.15). Catalysed by dihydropteroate synthase: MuYL_3932.
7) From the product of step 5: 6-Hydroxymethyl-7,8-dihydropterin diphosphate => Dihydropteroate. 6-Hydroxymethyl-7,8-dihydropterin diphosphate + 4-Aminobenzoate <=> Diphosphate + Dihydropteroate (R03067, EC 2.5.1.15). Catalysed by dihydropteroate synthase: MuYL_3932.
8) Dihydropteroate => Dihydrofolate. ATP + Dihydropteroate + L-Glutamate <=> ADP + Orthophosphate + Dihydrofolate (R02237, EC 6.3.2.12, 6.3.2.17). Catalysed by dihydrofolate synthase / folylpolyglutamate synthase: MuYL_3854.
9) Dihydrofolate <=> Tetrahydrofolate. Tetrahydrofolate + NAD+ <=> Dihydrofolate + NADH + H+ (R00936, EC 1.5.1.3). Catalysed by dihydrofolate reductase: MuYL_1866. Alternatively: Tetrahydrofolate + NADP+ <=> Dihydrofolate + NADPH + H+ (R00939, EC 1.5.1.3). Catalysed by dihydrofolate reductase: MuYL_1866.

Reaction sequence 12
1) L-Glutamine => Carbamoyl phosphate. 2 ATP + L-Glutamine + HCO3- + H2O <=> 2 ADP + Orthophosphate + L-Glutamate + Carbamoyl phosphate (R00575, EC 6.3.5.5). Catalysed by carbamoyl-phosphate synthase large subunit: MuYL_0263; carbamoyl-phosphate synthase small subunit: MuYL_3803.
2) Carbamoyl phosphate => N-Carbamoyl-L-aspartate. Carbamoyl phosphate + L-Aspartate <=> Orthophosphate + N-Carbamoyl-L-aspartate (R01397, EC 2.1.3.2). Catalysed by aspartate carbamoyltransferase catalytic subunit: MuYL_3890.
3) N-Carbamoyl-L-aspartate => (S)-Dihydroorotate. (S)-Dihydroorotate + H2O <=> N-Carbamoyl-L-aspartate (R01993, EC 3.5.2.3). Catalysed by dihydroorotase: MuYL_2594, MuYL_3487.
4) (S)-Dihydroorotate => Orotate. (S)-Dihydroorotate + Quinone <=> Orotate + Hydroquinone (R01868, EC 1.3.5.2). Catalysed by dihydroorotate dehydrogenase: MuYL_1801.
5) Orotate + 5-Phospho-alpha-D-ribose 1-diphosphate => Orotidine 5'-phosphate. Orotidine 5'-phosphate + Diphosphate <=> Orotate + 5-Phospho-alpha-D-ribose 1-diphosphate (R01870, EC 2.4.2.10). Catalysed by orotate phosphoribosyltransferase: MuYL_2101.
6) Orotidine 5'-phosphate => UMP. Orotidine 5'-phosphate <=> UMP + CO2 (R00965, EC 4.1.1.23). Catalysed by orotidine-5'-phosphate decarboxylase: MuYL_1897.

Reaction sequence 13 (genes listed for only part of it)
1) L-Tryptophan => L-Formylkynurenine. L-Tryptophan + Oxygen <=> L-Formylkynurenine (R00678, EC 1.13.11.11). Catalysed by tryptophan 2,3-dioxygenase: MuYL_0863.
2) L-Formylkynurenine => L-Kynurenine. Reaction R01959. No gene is listed for this step.
3) L-Kynurenine => 3-Hydroxy-L-kynurenine. Reaction R01960. No gene is listed for this step.
4) 3-Hydroxy-L-kynurenine => 3-Hydroxyanthranilate. 3-Hydroxy-L-kynurenine + H2O <=> 3-Hydroxyanthranilate + L-Alanine (R02668, EC 3.7.1.3). Catalysed by kynureninase: MuYL_2760.
5) 3-Hydroxyanthranilate => 2-Amino-3-carboxymuconate semialdehyde. Reaction R02665. No gene is listed for this step.
6) 2-Amino-3-carboxymuconate semialdehyde => Quinolinate. Quinolinate + H2O <=> 2-Amino-3-carboxymuconate semialdehyde (R04293). Non-enzymatic.
7) Quinolinate => Nicotinate D-ribonucleotide. Reaction R03348 (MuYL_1414), as in step 3 of reaction sequence 4.
8) Nicotinate D-ribonucleotide => Deamino-NAD+. Reaction R03005 (MuYL_4734), as in step 4 of reaction sequence 4.
9) Deamino-NAD+ => NAD+. Reaction R00257 (MuYL_0883), as in step 5 of reaction sequence 4.

Reaction sequence 14 (genes listed for only part of it)
1) L-Valine <=> 3-Methyl-2-oxobutanoic acid. L-Valine + 2-Oxoglutarate <=> 3-Methyl-2-oxobutanoic acid + L-Glutamate (R01214, EC 2.6.1.42). Catalysed by branched-chain amino acid aminotransferase: MuYL_0862, MuYL_1437, MuYL_1616.
2) 3-Methyl-2-oxobutanoic acid => 2-Dehydropantoate. 5,10-Methylenetetrahydrofolate + 3-Methyl-2-oxobutanoic acid + H2O <=> Tetrahydrofolate + 2-Dehydropantoate (R01226, EC 2.1.2.11). Catalysed by 3-methyl-2-oxobutanoate hydroxymethyltransferase: MuYL_3801.
3) 2-Dehydropantoate => (R)-Pantoate. Reaction R02472. No gene is listed for this step.
4) New starting compound: L-Aspartate => beta-Alanine. L-Aspartate <=> beta-Alanine + CO2 (R00489, EC 4.1.1.11). Catalysed by aspartate 1-decarboxylase: MuYL_0254.
5) (R)-Pantoate + beta-Alanine => Pantothenate. ATP + (R)-Pantoate + beta-Alanine <=> AMP + Diphosphate + Pantothenate (R02473, EC 6.3.2.1). Catalysed by pantoate--beta-alanine ligase: MuYL_0772.

Reaction sequence 15 (genes listed for only part of it)
1) GTP => (8S)-3',8-Cyclo-7,8-dihydroguanosine 5'-triphosphate. GTP + S-Adenosyl-L-methionine + Reduced acceptor <=> (8S)-3',8-Cyclo-7,8-dihydroguanosine 5'-triphosphate + 5'-Deoxyadenosine + L-Methionine + Acceptor (R09394, EC 4.1.99.22). Catalysed by GTP 3',8-cyclase: MuYL_3124.
2) (8S)-3',8-Cyclo-7,8-dihydroguanosine 5'-triphosphate => Precursor Z. (8S)-3',8-Cyclo-7,8-dihydroguanosine 5'-triphosphate + H2O <=> Precursor Z + Diphosphate (R11372, EC 4.6.1.17). Catalysed by cyclic pyranopterin monophosphate synthase: MuYL_3122.
3) Precursor Z => Molybdopterin. Precursor Z + 2 Thiocarboxy-[sulfur-carrier protein] <=> Molybdopterin + 2 Sulfur-carrier protein (R09395, EC 2.8.1.12). Catalysed by molybdopterin synthase catalytic subunit: MuYL_3119.
4) Molybdopterin => Adenylated molybdopterin. Reaction R09726. No gene is listed for this step.
5) Adenylated molybdopterin => Molybdoenzyme molybdenum cofactor. Adenylated molybdopterin + Molybdate <=> Molybdoenzyme molybdenum cofactor + AMP + H2O (R09735, EC 2.10.1.1). Catalysed by molybdopterin molybdotransferase: MuYL_3123.

Reaction sequence 16 (genes listed for only part of it)
1) Tetrahydrofolate => 5,10-Methylenetetrahydrofolate. 5,10-Methylenetetrahydrofolate + Glycine + H2O <=> Tetrahydrofolate + L-Serine (R00945, EC 2.1.2.1). Catalysed by glycine hydroxymethyltransferase: MuYL_4168.
2) 5,10-Methylenetetrahydrofolate <=> 5,10-Methenyltetrahydrofolate. 5,10-Methylenetetrahydrofolate + NADP+ <=> 5,10-Methenyltetrahydrofolate + NADPH (R01220, EC 1.5.1.5). Catalysed by methylenetetrahydrofolate dehydrogenase (NADP+) / methenyltetrahydrofolate cyclohydrolase: MuYL_2934.
3) 5,10-Methenyltetrahydrofolate <=> 10-Formyltetrahydrofolate. 5,10-Methenyltetrahydrofolate + H2O <=> 10-Formyltetrahydrofolate + H+ (R01655, EC 3.5.4.9). Catalysed by methylenetetrahydrofolate dehydrogenase (NADP+) / methenyltetrahydrofolate cyclohydrolase: MuYL_2934.
4) 10-Formyltetrahydrofolate => Tetrahydrofolate. Reaction R00943. No gene is listed for this step.

Further reactions
  Uroporphyrinogen III => Precorrin 2. 2 S-Adenosyl-L-methionine + Uroporphyrinogen III <=> 2 S-Adenosyl-L-homocysteine + Precorrin 2 (R03194, EC 2.1.1.107). Catalysed by uroporphyrin-III C-methyltransferase: MuYL_2614.
  4-Amino-5-hydroxymethyl-2-methylpyrimidine diphosphate + 2-(2-Carboxy-4-methylthiazol-5-yl)ethyl phosphate => Thiamin monophosphate. 4-Amino-5-hydroxymethyl-2-methylpyrimidine diphosphate + 2-(2-Carboxy-4-methylthiazol-5-yl)ethyl phosphate <=> Thiamin monophosphate + Diphosphate + CO2 (R10712, EC 2.5.1.3). Catalysed by thiamine-phosphate pyrophosphorylase: MuYL_0686.
  Thiamin monophosphate => Thiamin diphosphate. ATP + Thiamin monophosphate <=> ADP + Thiamin diphosphate (R00617, EC 2.7.4.16). Catalysed by thiamine-monophosphate kinase: MuYL_0418.
  Demethylmenaquinol => Menaquinol. Demethylmenaquinol + S-Adenosyl-L-methionine <=> Menaquinol + S-Adenosyl-L-homocysteine (R09736, EC 2.1.1.163). Catalysed by demethylmenaquinone methyltransferase / 2-methoxy-6-polyprenyl-1,4-benzoquinol methylase: MuYL_1374.
  4-Hydroxybenzoate + all-trans-Polyprenyl diphosphate => 4-Hydroxy-3-polyprenylbenzoate. all-trans-Polyprenyl diphosphate + 4-Hydroxybenzoate <=> 4-Hydroxy-3-polyprenylbenzoate + Diphosphate (R05000, EC 2.5.1.39). Catalysed by 4-hydroxybenzoate polyprenyltransferase: MuYL_1321.
  4-Hydroxy-3-polyprenylbenzoate => 2-Polyprenylphenol. 2-Polyprenylphenol + CO2 <=> 4-Hydroxy-3-polyprenylbenzoate (R04985, EC 4.1.1.98). Catalysed by 4-hydroxy-3-polyprenylbenzoate decarboxylase: MuYL_3976; flavin prenyltransferase: MuYL_2217.
  2-Methoxy-6-all-trans-polyprenyl-1,4-benzoquinol => 5-Methoxy-2-methyl-3-(all-trans-polyprenyl)benzene-1,4-diol. S-Adenosyl-L-methionine + 2-Methoxy-6-all-trans-polyprenyl-1,4-benzoquinol <=> S-Adenosyl-L-homocysteine + 5-Methoxy-2-methyl-3-(all-trans-polyprenyl)benzene-1,4-diol (R09737, EC 2.1.1.201). Catalysed by demethylmenaquinone methyltransferase / 2-methoxy-6-polyprenyl-1,4-benzoquinol methylase: MuYL_1374.
  Cob(II)yrinate a,c diamide => Adenosyl cobyrinate a,c diamide. 2 ATP + 2 Cob(II)yrinate a,c diamide + [Reduced NADPH---hemoprotein reductase] <=> 2 Triphosphate + 2 Adenosyl cobyrinate a,c diamide + [Oxidized NADPH---hemoprotein reductase] (R12184, EC 2.5.1.17). Catalysed by cob(I)alamin adenosyltransferase: MuYL_1918.
  Coproporphyrin III => Fe-coproporphyrin III. Fe-coproporphyrin III + 2 H+ <=> Coproporphyrin III + Fe2+ (R11329, EC 4.99.1.9). Catalysed by protoporphyrin/coproporphyrin ferrochelatase: MuYL_0239.
  D-Fructose 6-phosphate => D-Mannose 6-phosphate. D-Mannose 6-phosphate <=> D-Fructose 6-phosphate (R00772, EC 5.3.1.8). Catalysed by mannose-6-phosphate isomerase: MuYL_1148, MuYL_1528.
  UDP-glucose => UDP-glucuronate. UDP-glucose + H2O + 2 NAD+ <=> UDP-glucuronate + 2 NADH + 2 H+ (R00286, EC 1.1.1.22). Catalysed by UDPglucose 6-dehydrogenase: MuYL_0232.
  beta-D-Glucuronoside => D-Glucuronate. H2O + beta-D-Glucuronoside <=> D-Glucuronate + Alcohol (R01478, EC 3.2.1.31). Catalysed by beta-glucuronidase: MuYL_1639.
  L-Gulonate => L-Gulono-1,4-lactone. L-Gulono-1,4-lactone + H2O <=> L-Gulonate (R02933, EC 3.1.1.17). Catalysed by gluconolactonase: MuYL_2815.
  2-Oxo-3-hydroxy-4-phosphobutanoate <=> O-Phospho-4-hydroxy-L-threonine. O-Phospho-4-hydroxy-L-threonine + 2-Oxoglutarate <=> 2-Oxo-3-hydroxy-4-phosphobutanoate + L-Glutamate (R05085, EC 2.6.1.52). Catalysed by phosphoserine aminotransferase: MuYL_2091.
  3-Amino-2-oxopropyl phosphate => Pyridoxine phosphate. 3-Amino-2-oxopropyl phosphate + 1-Deoxy-D-xylulose 5-phosphate <=> Pyridoxine phosphate + Orthophosphate + 2 H2O (R05838, EC 2.6.99.2). Catalysed by pyridoxine 5-phosphate synthase: MuYL_4279.
  Pyridoxine phosphate => Pyridoxal phosphate. Pyridoxine phosphate + Oxygen <=> Hydrogen peroxide + Pyridoxal phosphate (R00278, EC 1.4.3.5). Catalysed by pyridoxamine 5'-phosphate oxidase: MuYL_3402.
  Phosphoenolpyruvate => (2R)-O-Phospho-3-sulfolactate. (2R)-O-Phospho-3-sulfolactate <=> Sulfite + Phosphoenolpyruvate (R07476, EC 4.4.1.19). Catalysed by phosphosulfolactate synthase: MuYL_0731.
  (2R)-O-Phospho-3-sulfolactate => (2R)-3-Sulfolactate. (2R)-O-Phospho-3-sulfolactate + H2O <=> (2R)-3-Sulfolactate + Orthophosphate (R05789, EC 3.1.3.71). Catalysed by 2-phosphosulfolactate phosphatase: MuYL_1548.
  8-Amino-7-(carboxyamino)nonanoate => Dethiobiotin. 8-Amino-7-(carboxyamino)nonanoate + ATP <=> Dethiobiotin + ADP + Orthophosphate (R12934, EC 6.3.3.3). Catalysed by dethiobiotin synthetase: MuYL_2830.
  12,18-Didecarboxysiroheme <=> Fe-coproporphyrin III (R12001). Catalysed by Fe-coproporphyrin III synthase: MuYL_3293.
  Chorismate => 4-Amino-4-deoxychorismate. Chorismate + L-Glutamine <=> 4-Amino-4-deoxychorismate + L-Glutamate (R01716, EC 2.6.1.85). Catalysed by para-aminobenzoate synthetase component I: MuYL_1410.
  Heme => Heme O. Heme + H2O + trans,trans-Farnesyl diphosphate <=> Heme O + Diphosphate (R07411, EC 2.5.1.141). Catalysed by heme o synthase: MuYL_0900.
  Heme O => Heme A. Heme O + H2O + 2 Acceptor <=> Heme A + 2 Reduced acceptor (R07412, EC 1.17.99.9). Catalysed by heme a synthase: MuYL_0899.
  GTP => 7,8-Dihydroneopterin 3'-triphosphate. GTP + H2O <=> 7,8-Dihydroneopterin 3'-triphosphate + Formate (R00424, EC 3.5.4.16). Catalysed by GTP cyclohydrolase IA: MuYL_0224, MuYL_4809.
  7,8-Dihydroneopterin 3'-triphosphate => 6-Pyruvoyltetrahydropterin. 7,8-Dihydroneopterin 3'-triphosphate <=> 6-Pyruvoyltetrahydropterin + Triphosphate (R04286, EC 4.2.3.12). Catalysed by 6-pyruvoyltetrahydropterin/6-carboxytetrahydropterin synthase: MuYL_0223, MuYL_2113.
  4-Methyl-5-(2-phosphooxyethyl)thiazole + 4-Amino-5-hydroxymethyl-2-methylpyrimidine diphosphate => Thiamin monophosphate. 4-Amino-5-hydroxymethyl-2-methylpyrimidine diphosphate + 4-Methyl-5-(2-phosphooxyethyl)thiazole <=> Diphosphate + Thiamin monophosphate (R03223, EC 2.5.1.3). Catalysed by thiamine-phosphate pyrophosphorylase: MuYL_0686.
  NAD+ => NADP+. ATP + NAD+ <=> ADP + NADP+ (R00104, EC 2.7.1.23). Catalysed by NAD+ kinase: MuYL_1380.
  Dihydrofolate <=> Folate. Dihydrofolate + NAD+ <=> Folate + NADH + H+ (R02235, EC 1.5.1.3). Catalysed by dihydrofolate reductase: MuYL_1866.
  Folate => Tetrahydrofolate. Tetrahydrofolate + 2 NAD+ <=> Folate + 2 NADH + 2 H+ (R00937, EC 1.5.1.3). Catalysed by dihydrofolate reductase: MuYL_1866.
  Tetrahydrofolate <=> THF-L-glutamate. ATP + Tetrahydrofolate + L-Glutamate <=> ADP + Orthophosphate + THF-L-glutamate (R00942, EC 6.3.2.17). Catalysed by dihydrofolate synthase / folylpolyglutamate synthase: MuYL_3854.
  Folate => Tetrahydrofolate. Tetrahydrofolate + 2 NADP+ <=> Folate + 2 NADPH + 2 H+ (R00940, EC 1.5.1.3). Catalysed by dihydrofolate reductase: MuYL_1866.
  Dihydrofolate <=> Folate. Dihydrofolate + NADP+ <=> Folate + NADPH + H+ (R02236, EC 1.5.1.3). Catalysed by dihydrofolate reductase: MuYL_1866.
  UDP-glucuronate <=> UDP-D-galacturonate (R01385, EC 5.1.3.6). Catalysed by UDP-glucuronate 4-epimerase: MuYL_2866.
  Enzyme N6-(dihydrolipoyl)lysine <=> Enzyme N6-(lipoyl)lysine. Enzyme N6-(dihydrolipoyl)lysine + NAD+ <=> Enzyme N6-(lipoyl)lysine + NADH + H+ (R07618, EC 1.8.1.4). Catalysed by dihydrolipoyl dehydrogenase: MuYL_0549, MuYL_3186.
  L-Methionine => S-Adenosyl-L-methionine. Orthophosphate + Diphosphate + S-Adenosyl-L-methionine <=> ATP + L-Methionine + H2O (R00177, EC 2.5.1.6). Catalysed by S-adenosylmethionine synthetase: MuYL_4228.
  Cob(I)alamin => Cobamide coenzyme. ATP + Cob(I)alamin <=> Triphosphate + Cobamide coenzyme (R01492, EC 2.5.1.17). Catalysed by cob(I)alamin adenosyltransferase: MuYL_1918.
  3-(4-Hydroxyphenyl)pyruvate => Homogentisate. 3-(4-Hydroxyphenyl)pyruvate + Oxygen <=> Homogentisate + CO2 (R02521, EC 1.13.11.27). Catalysed by 4-hydroxyphenylpyruvate dioxygenase: MuYL_1531.
  L-Cysteine => [Enzyme]-S-sulfanylcysteine. [Enzyme]-cysteine + L-Cysteine <=> [Enzyme]-S-sulfanylcysteine + L-Alanine (R07460, EC 2.8.1.7). Catalysed by cysteine desulfurase: MuYL_1856, MuYL_2052, MuYL_3428.
  7,8-Dihydrobiopterin => Tetrahydrobiopterin. Tetrahydrobiopterin + NADP+ <=> 7,8-Dihydrobiopterin + NADPH + H+ (R11765, EC 1.5.1.3). Catalysed by dihydrofolate reductase: MuYL_1866.
  THF-polyglutamate <=> THF-polyglutamate. ATP + THF-polyglutamate(n) + L-Glutamate <=> ADP + Orthophosphate + THF-polyglutamate(n+1) (R04241, EC 6.3.2.17). Catalysed by dihydrofolate synthase / folylpolyglutamate synthase: MuYL_3854.

This pathway is Biosynthesis of cofactors - Mucilaginibacter xinganensis.
KEGG pathway muc01240
Class: Pathway map

Modules complete in this genome
  Adenine ribonucleotide biosynthesis, IMP => ADP,ATP (M00049)
  Pyrimidine ribonucleotide biosynthesis, UMP => UDP/UTP,CDP/CTP (M00052)
  NAD biosynthesis, aspartate => quinolinate => NAD (M00115)
  Coenzyme A biosynthesis, pantothenate => CoA (M00120)
  Heme biosynthesis, plants and bacteria, glutamate => heme (M00121)
  Biotin biosynthesis, pimeloyl-ACP/CoA => biotin (M00123)
  Lipoic acid biosynthesis, plants and bacteria, octanoyl-ACP => dihydrolipoyl-E2/H (M00881)
  Menaquinone biosynthesis, futalosine pathway (M00930)
